De Novo Triacylglycerol Biosynthesis TG(18:2(9Z,12Z)/20:4(8Z,11Z,14Z,17Z)/20:2(11Z,14Z)) (SMP0033277, PW034179)

Organism: Homo sapiens
Category: Metabolite Pathway / Metabolic

Description
A triglyceride (TG, triacylglycerol, TAG, or triacylglyceride) is an ester derived from glycerol and three fatty acids. Triglycerides are the main constituents of body fat in humans and other animals, as well as vegetable fat. They are also present in the blood to enable the bidirectional transference of adipose fat and blood glucose from the liver, and are a major component of human skin oils. (Wikipedia) De novo biosynthesis of triglycerides is also known as the phosphatidic acid pathway, and it is mainly associated with the liver and adipose tissue. All membrane-localized enzymes are coloured dark green in the image. First, dihydroxyacetone phosphate (or glycerone phosphate) from glycolysis is used by the cytosolic enzyme glycerol-3-phosphate dehydrogenase [NAD(+)] to synthesize sn-glycerol 3-phosphate. Second, the mitochondrial outer membrane enzyme glycerol-3-phosphate acyltransferase esterifies an acyl-group to the sn-1 position of sn-glycerol 3-phosphate to form 1-acyl-sn-glycerol 3-phosphate (lysophosphatidic acid or LPA). The next three steps are localized to the endoplasmic reticulum membrane. The enzyme 1-acyl-sn-glycerol-3-phosphate acyltransferase converts LPA into phosphatidic acid (1,2-diacyl-sn-glycerol 3-phosphate) by esterifying an acyl-group to the sn-2 position of the glycerol backbone. Next, magnesium-dependent phosphatidate phosphatase catalyzes the conversion of phosphatidic acid into diacylglycerol. Last, the enzyme diacylglycerol O-acyltransferase synthesizes triacylglycerol from diacylglycerol and a fatty acyl-CoA.

Reactions and transport
1. NADH + Dihydroxyacetone phosphate + Hydrogen Ion => NAD + Glycerol 3-phosphate; enzyme: Glycerol-3-phosphate dehydrogenase [NAD(+)], cytoplasmic (GPD1)
2. Linoleoyl-CoA + Glycerol 3-phosphate => Coenzyme A + LPA(18:2(9Z,12Z)/0:0); enzyme: Glycerol-3-phosphate acyltransferase 1, mitochondrial (GPAM)
3. LPA(18:2(9Z,12Z)/0:0) + Eicosatetraenoyl-CoA => Coenzyme A + PA(18:2(9Z,12Z)/20:4(8Z,11Z,14Z,17Z)); enzyme: 1-acyl-sn-glycerol-3-phosphate acyltransferase alpha (AGPAT1)
4. Water + PA(18:2(9Z,12Z)/20:4(8Z,11Z,14Z,17Z)) => DG(18:2(9Z,12Z)/20:4(8Z,11Z,14Z,17Z)/0:0) + Phosphate; enzyme: Phosphatidate phosphatase LPIN1 (LPIN1)
5. DG(18:2(9Z,12Z)/20:4(8Z,11Z,14Z,17Z)/0:0) + Eicosadienoyl-CoA => Coenzyme A + TG(18:2(9Z,12Z)/20:4(8Z,11Z,14Z,17Z)/20:2(11Z,14Z)); enzyme: Diacylglycerol O-acyltransferase 1 (DGAT1)

Linked pathways
Glycolysis via Dihydroxyacetone phosphate

Proteins
Glycerol-3-phosphate acyltransferase 1, mitochondrial (GPAM, Q9HCL2); Glycerol-3-phosphate dehydrogenase [NAD(+)], cytoplasmic (GPD1, P21695); 1-acyl-sn-glycerol-3-phosphate acyltransferase alpha (AGPAT1, Q99943); Diacylglycerol O-acyltransferase 1 (DGAT1, O75907); Phosphatidate phosphatase LPIN1 (LPIN1, Q14693)

Metabolites
Coenzyme A; DG(18:2(9Z,12Z)/20:4(8Z,11Z,14Z,17Z)/0:0); Dihydroxyacetone phosphate; Eicosadienoyl-CoA; Eicosatetraenoyl-CoA; Glycerol 3-phosphate; Hydrogen Ion; LPA(18:2(9Z,12Z)/0:0); Linoleoyl-CoA; NAD; NADH; PA(18:2(9Z,12Z)/20:4(8Z,11Z,14Z,17Z)); Phosphate; TG(18:2(9Z,12Z)/20:4(8Z,11Z,14Z,17Z)/20:2(11Z,14Z)); Water

References
PMID 18238778, PMID 21873652, PMID 16214399, PMID 8944226, PMID 24549054, PMID 7772607, PMID 14702039, PMID 17974005